Arginine and proline metabolism in Cronobacter sakazakii E764
Subsystem of AGORA2 Cronobacter sakazakii E764, a genome-scale metabolic model of Cronobacter sakazakii E764, version 2.01. It holds 41 reactions and 72 genes.

1. 1-Pyrroline-4-hydroxy-2-carboxylate aminohydrolase (decyclizing), EC 3.5.4.22
   1-Pyrroline-4-hydroxy-2-carboxylate + H2O + H+ <-> 2,5-Dioxopentanoate + Ammonium  (cytosol)
   Genes: UOK_RS0119525
   MetaNetX MNXR93752

2. 5-deoxyadenosine nuclosidase
   5-Deoxyadenosine + H2O -> 5-deoxyribose + Adenine  (cytosol)

3. acetylglutamate kinase, EC 2.7.2.8
   N-acetyl-L-glutamate(2-) + ATP -> N-acetyl-L-gamma-glutamyl phosphate(3-) + ADP  (cytosol)
   Genes: (WP_007766264.1 or UOK_RS0106065) or (UOK_RS0106065 or WP_007766264.1)
   MetaNetX MNXR382

4. acetylornithine transaminase, EC 2.6.1.11
   N(2)-acetyl-L-ornithine + 2-Oxoglutarate <-> 2-acetamido-5-oxopentanoate + L-glutamate  (cytosol)
   Genes: UOK_RS0104535
   MetaNetX MNXR30610

5. glutamate 5-kinase, EC 2.7.2.11
   ATP + L-glutamate -> ADP + L-Glutamate 5-phosphate  (cytosol)
   Genes: UOK_RS0120430 or proB [WP_004385346.1]
   MetaNetX MNXR32778

6. Glutamate-5-semialdehyde dehydrogenase, reversible, EC 1.2.1.41
   L-Glutamate 5-phosphate + H+ + NADPH <-> L-Glutamate 5-semialdehyde + NADP+ + phosphate  (cytosol)
   Genes: UOK_RS0120425
   MetaNetX MNXR2454

7. Adenosylmethionine Decarboxylase, EC 4.1.1.50
   S-Adenosyl-L-methionine + H+ -> S-Adenosylmethioninamine + CO2  (cytosol)
   Genes: UOK_RS0109305
   Rhea 15984; KEGG R00178; MetaNetX MNXR95455

8. Arginine deiminase, EC 3.5.3.6
   L-arginine + H2O -> L-citrulline + Ammonium  (cytosol)
   Genes: (WP_038879398.1 or UOK_RS0108005) or (UOK_RS0108005 or WP_038879398.1)
   MetaNetX MNXR81722

9. arginine decarboxylase, EC 4.1.1.19
   L-arginine + H+ -> agmatinium(2+) + CO2  (cytosol)
   Genes: UOK_RS0101935 or speA [WP_004385640.1]
   MetaNetX MNXR778

10. agmatinase, EC 3.5.3.11
   agmatinium(2+) + H2O -> Putrescine + Urea  (cytosol)
   Genes: WP_038878502.1 or UOK_RS0101930
   MetaNetX MNXR558

11. Spermidine:putrescine 4-aminobutyltransferase
   Putrescine + Spermidine <-> trimethylenediaminium + Homospermidine  (cytosol)
   Genes: metB [WP_007892472.1] or UOK_RS0106125

12. Putrescine:putrescine 4-aminobutyltransferase (ammonia-forming)
   2 Putrescine <-> Homospermidine + Ammonium  (cytosol)
   Genes: metB [WP_007892472.1] or UOK_RS0106125

13. Putrescine Transaminase, EC 2.6.1.29
   2-Oxoglutarate + Putrescine -> 4-Aminobutanal + L-glutamate  (cytosol)
   Genes: WP_038879375.1 or UOK_RS0107930
   MetaNetX MNXR32288

14. 4-Guanidinobutanoate amidinohydrolase
   4-Guanidinobutanoate + H2O <-> 4-Aminobutanoate + Urea  (cytosol)
   Genes: UOK_RS0108420 or WP_007866091.1

15. L-Arginine:glycine amidinotransferase
   4-Aminobutanoate + L-arginine <-> 4-Guanidinobutanoate + Ornithine  (cytosol)
   Genes: UOK_RS0113745 or UOK_RS0110290 or WP_038879868.1 or UOK_RS0108765 or tal [WP_004386273.1]

16. ornithine cyclodeaminase, EC 4.3.1.12
   Ornithine -> Ammonium + L-proline  (cytosol)
   Genes: WP_038880474.1 or UOK_RS0114890
   MetaNetX MNXR83536

17. L-ProlineNADP+ 5-oxidoreductase, EC 1.5.1.2
   NADP+ + L-proline <-> 1-Pyrroline-5-carboxylate + 2 H+ + NADPH  (cytosol)
   Genes: proC [WP_004386847.1] or UOK_RS0119670
   MetaNetX MNXR7299

18. L-ProlineNAD+ 5-Oxidoreductase, EC 1.5.1.2, 1.5.99.8
   NAD+ + L-proline -> 1-Pyrroline-5-carboxylate + 2 H+ + NADH  (cytosol)
   Genes: proC [WP_004386847.1] or UOK_RS0119670
   Rhea 14108; KEGG R01248; MetaNetX MNXR102303

19. Proline Dehydrogenase, EC 1.5.-.-, 1.5.99.8
   FAD + L-proline -> 1-Pyrroline-5-carboxylate + FADH2 + H+  (cytosol)
   Genes: UOK_RS0116900
   KEGG R10507; MetaNetX MNXR103187

20. Urea:carbon-dioxide ligase (ADP-forming), irreversible
   ATP + Bicarbonate + Urea -> ADP + Allophanate + H+ + phosphate  (cytosol)
   Genes: WP_038880409.1 or UOK_RS0114425

21. allophanate hydrolase, EC 3.5.1.54
   Allophanate + H2O + 3 H+ -> 2 CO2 + 2 Ammonium  (cytosol)
   Genes: (WP_038880406.1 or UOK_RS0114420 or pxpC [WP_007900463.1]) or (UOK_RS0118195 and UOK_RS0118200)
   MetaNetX MNXR81667

22. Arginine racemase
   L-arginine <-> D-arginine  (cytosol)
   Genes: UOK_RS0103925 or UOK_RS0110775

23. Arginine succinyltransferase, EC 2.3.1.109
   L-arginine + Succinyl-CoA -> CoA + H+ + N2-Succinyl-L-arginine  (cytosol)
   Genes: UOK_RS0116145 or WP_038880863.1
   MetaNetX MNXR879

24. Succinylarginine dihydrolase, EC 2.6.1.69
   2 H2O + 2 H+ + N2-Succinyl-L-arginine -> CO2 + 2 Ammonium + N2-Succinyl-L-ornithine  (cytosol)
   Genes: (UOK_RS0116135 or WP_032989877.1) or (UOK_RS0108005 or WP_038879398.1)
   MetaNetX MNXR84149

25. Succinylornithine transaminase, EC 2.6.1.81
   2-Oxoglutarate + N2-Succinyl-L-ornithine -> L-glutamate + N2-Succinyl-L-glutamate 5-semialdehyde  (cytosol)
   Genes: UOK_RS0116150
   MetaNetX MNXR32423

26. Succinylglutamic semialdehyde dehydrogenase, EC 1.2.1.71
   H2O + NAD+ + N2-Succinyl-L-glutamate 5-semialdehyde -> 2 H+ + NADH + N2-Succinyl-L-glutamate  (cytosol)
   Genes: UOK_RS0116140
   MetaNetX MNXR4831

27. Succinylglutamate desuccinylase, EC 3.5.1.96
   H2O + N2-Succinyl-L-glutamate -> L-glutamate + Succinate  (cytosol)
   Genes: (WP_038880859.1 or UOK_RS0116130) or (WP_038880859.1 or UOK_RS0116130)
   MetaNetX MNXR32394

28. Carbamate kinase, EC 2.7.2.2
   ATP + CO2 + Ammonium <-> ADP + Carbamoyl phosphate + 2 H+  (cytosol)
   Genes: WP_007866195.1 or UOK_RS0108000
   MetaNetX MNXR81878

29. N-acetylornithine carbamoyltransferase, EC 2.1.3.9
   N(2)-acetyl-L-ornithine + Carbamoyl phosphate -> N-Acetyl-L-citrulline + phosphate  (cytosol)
   Genes: tkt [WP_004385645.1] or UOK_RS0110285 or tkt [WP_014728327.1] or UOK_RS0101920
   MetaNetX MNXR8742

30. Creatinine iminohydrolase
   creatinine + H2O + H+ <-> N-Methylhydantoin + Ammonium  (cytosol)
   Genes: ribA [WP_004387672.1] or UOK_RS0113695

31. L-Erythro-4-Hydroxyglutamate:2-Oxoglutarate Aminotransferase, EC 2.6.1.1
   2-Oxoglutarate + erythro-4-hydroxy-L-glutamate(1-) -> 4-hydroxy-2-oxoglutarate(2-) + L-glutamate  (cytosol)
   Genes: UOK_RS0119200 or UOK_RS0117165 or WP_038880174.1 or UOK_RS0113240
   MetaNetX MNXR33771

32. 2-dehydro-3-deoxy-phosphogluconate aldolase, EC 4.1.2.14
   4-hydroxy-2-oxoglutarate(2-) <-> glyoxylate + Pyruvate  (cytosol)
   Genes: ((UOK_RS0102550 or WP_007871049.1 or UOK_RS0112845 or WP_007868642.1) and (WP_007868642.1 or UOK_RS0112845)) or (WP_007868642.1 or UOK_RS0102550 or WP_007871049.1 or UOK_RS0112845)
   MetaNetX MNXR1487

33. gamma-glutamyl-gamma aminobutyric acid dehydrogenase, EC 1.2.1.-
   gamma-glutamyl-gamma-butyraldehyde + H2O + NADP+ <-> gamma-glutamyl-gamma aminobutyric acid + 2 H+ + NADPH  (cytosol)
   Genes: UOK_RS0115820 or (UOK_RS0104830 or CsakCS931_RS02060 [WP_007892029.1] or WP_038878894.1)
   MetaNetX MNXR2598

34. Gamma-glutamyl-gamma aminobutyric acid dehydrogenase, NAD, EC 1.2.1.-
   gamma-glutamyl-gamma-butyraldehyde + H2O + NAD+ <-> gamma-glutamyl-gamma aminobutyric acid + 2 H+ + NADH  (cytosol)
   Genes: UOK_RS0115820 or (UOK_RS0104830 or WP_038878894.1 or CsakCS931_RS02060 [WP_007892029.1])
   MetaNetX MNXR85589

35. S-Adenosyl-L-methionine:[myelin-basic-protein]-arginine N-omega methyltransferase
   S-Adenosyl-L-methionine + [Myeline basic protein] L-arginine <-> S-Adenosyl-L-homocysteine + H+ + [Myeline basic protein] N(omega)-methyl-L-arginine  (cytosol)
   Genes: WP_038878724.1

36. methylthioadenosine nucleosidase, EC 3.2.2.16
   5-Methylthioadenosine + H2O -> 5-Methylthio-D-ribose + Adenine  (cytosol)
   Genes: UOK_RS0109455 and UOK_RS0109455
   MetaNetX MNXR3638

37. 5-Methylthioribose-1-Phosphate Isomerase, EC 5.3.1.23
   5-Methylthio-5-deoxy-D-ribose 1-phosphate <-> 5-Methylthio-5-deoxy-D-ribulose 1-phosphate  (cytosol)
   Genes: UOK_RS0110405
   Rhea 19992; KEGG R04420; MetaNetX MNXR101759

38. 5-Methylthio-5-Deoxy-D-Ribulose 1-Phosphate Dehydratase, EC 4.2.1.109
   5-Methylthio-5-deoxy-D-ribulose 1-phosphate -> 2,3-diketo-5-methylthio-1-phosphopentane + H2O  (cytosol)
   Genes: UOK_RS0118625
   Rhea 15552; KEGG R07392; MetaNetX MNXR101445

39. Proline dehydrogenase (trans-4-Hydroxy-L-proline), EC 1.5.99.8
   trans-4-hydroxy-L-proline + FAD <-> L-1-Pyrroline-3-hydroxy-5-carboxylate + FADH2 + H+  (cytosol)
   Genes: UOK_RS0116900
   MetaNetX MNXR85051

40. Spermidine acetyltransferase, EC 2.3.1.57
   Acetyl-CoA + Spermidine -> N(1)-acetylspermidinium(2+) + CoA + H+  (cytosol)
   Genes: UOK_RS0114330 or speG [WP_004387243.1]
   MetaNetX MNXR104491

41. Spermidine acetyltransferase (N8), EC 2.3.1.57, 2.6.1.29
   Acetyl-CoA + Spermidine -> CoA + H+ + N(8)-acetylspermidinium(2+)  (cytosol)
   Genes: speG [WP_004387243.1] or UOK_RS0114330
   MetaNetX MNXR104492

Genes: UOK_RS0119525, UOK_RS0108420, WP_007866091.1, WP_007766264.1, UOK_RS0106065, tkt, UOK_RS0110285, UOK_RS0101920, UOK_RS0104535, UOK_RS0109305, WP_038878502.1, UOK_RS0101930, WP_038880406.1, UOK_RS0114420, pxpC, UOK_RS0118195, UOK_RS0118200, UOK_RS0113745, UOK_RS0110290, WP_038879868.1, UOK_RS0108765, tal, WP_038879398.1, UOK_RS0108005, UOK_RS0101935, speA, UOK_RS0103925, UOK_RS0110775, UOK_RS0116145, WP_038880863.1, WP_007866195.1, UOK_RS0108000, ribA, UOK_RS0113695, UOK_RS0102550, WP_007871049.1, UOK_RS0112845, WP_007868642.1, UOK_RS0119200, UOK_RS0117165, WP_038880174.1, UOK_RS0113240, UOK_RS0120425, UOK_RS0115820, UOK_RS0104830, CsakCS931_RS02060, WP_038878894.1, UOK_RS0120430, proB, WP_038878724.1, UOK_RS0118625, UOK_RS0109455, UOK_RS0110405, WP_038880474.1, UOK_RS0114890, proC, UOK_RS0119670, UOK_RS0116900, metB, UOK_RS0106125, WP_038879375.1, UOK_RS0107930, UOK_RS0116135, WP_032989877.1, WP_038880859.1, UOK_RS0116130, UOK_RS0116140, UOK_RS0116150, UOK_RS0114330, speG, WP_038880409.1, UOK_RS0114425